Glycerolipid metabolism in Dinoroseobacter shibae DFL 12 = DSM 16493
Subsystem of KBase model GCF_000018145.1, a genome-scale metabolic model of Dinoroseobacter shibae DFL 12 = DSM 16493. It holds 4 reactions and 10 genes.
The model file names no subsystems; reactions are grouped by the subsystem or pathway that their identifiers have in BiGG, VMH, KEGG or MetaCyc, so a group may be only a fragment of its pathway.

1. ATP:glycerol 3-phosphotransferase (rxn00615_c0), EC 2.7.1.30
   ATP + Glycerol <=> ADP + H+ + Glycerol-3-phosphate  (cytosol)
   Genes: DSHI_RS17320

2. Glycerol:NAD+ oxidoreductase (rxn00763_c0), EC 1.1.1.-, 1.1.1.1, 1.1.1.21
   NAD + Glycerol <=> NADH + H+ + D-Glyceraldehyde  (cytosol)
   Genes: DSHI_RS04765 and DSHI_RS05515

3. D-Glyceraldehyde:NAD+ oxidoreductase (rxn01286_c0), EC 1.2.1.3
   H2O + NAD + D-Glyceraldehyde => NADH + 2 H+ + Glycerate  (cytosol)
   Genes: DSHI_RS15310 and DSHI_RS05600 and DSHI_RS07285 and DSHI_RS15330

4. ATP:glycerone phosphotransferase (rxn00744_c0), EC 2.7.1.29
   ATP + Glycerone <=> ADP + H+ + Glycerone-phosphate  (cytosol)
   Genes: DSHI_RS02670 or DSHI_RS02665 or DSHI_RS02645

Genes: DSHI_RS17320, DSHI_RS04765, DSHI_RS05515, DSHI_RS02670, DSHI_RS02665, DSHI_RS02645, DSHI_RS15310, DSHI_RS05600, DSHI_RS07285, DSHI_RS15330